akk_GCF_018847135.1 (Zhangjyfree/fast-mic-manuscript): IMPSYN-HIGH-HCO3
Organism: an organism or community that the file does not name
6 reactions and 4 genes.

1. N6-(1,2-dicarboxyethyl)AMP AMP-lyase (fumarate-forming), EC 4.3.2.2
   Adenylosuccinate <=> AMP + Fumarate  (cytosol)
   Genes: NZ_CP072025_1_2261
   KEGG R01083; MetaNetX MNXR95493

2. 1-(5'-Phosphoribosyl)-5-amino-4-(N-succinocarboxamide)-imidazole AMP-lyase, EC 4.3.2.2
   SAICAR <=> H+ + Fumarate + AICAR  (cytosol)
   Genes: NZ_CP072025_1_2261
   MetaNetX MNXR95494

3. 10-Formyltetrahydrofolate:5'-phosphoribosyl-5-amino-4-imidazolecarboxamide formyltransferase, EC 2.1.2.3
   10-Formyltetrahydrofolate + AICAR <=> Tetrahydrofolate + FAICAR  (cytosol)
   Genes: NZ_CP072025_1_1344
   KEGG R04560; MetaNetX MNXR95639

4. IMP 1,2-hydrolase (decyclizing), EC 3.5.4.10
   H2O + IMP <=> FAICAR  (cytosol)
   Genes: NZ_CP072025_1_1344
   KEGG R01127; MetaNetX MNXR100783

5. NCAIR synthetase and NCAIR mutase
   ATP + H2CO3 + AIR => Phosphate + H+ + ADP + 5'-Phosphoribosyl-4-carboxy-5-aminoimidazole  (cytosol)
   Genes: NZ_CP072025_1_1767

6. 1-(5-Phosphoribosyl)-5-amino-4-carboxyimidazole:L-aspartate ligase (ADP-forming), EC 6.3.2.6
   ATP + L-Aspartate + 5'-Phosphoribosyl-4-carboxy-5-aminoimidazole => Phosphate + H+ + ADP + SAICAR  (cytosol)
   Genes: NZ_CP072025_1_604
   MetaNetX MNXR103158